# Cardiolipin Biosynthesis CL(i-13:0/18:2(9Z,11Z)/i-24:0/i-15:0) (SMP0055253, PW056161)

Organism: Homo sapiens
Category: Disease

## Reactions and transport
1. NADH + Dihydroxyacetone phosphate + Hydrogen Ion => NAD + Glycerol 3-phosphate; catalysed by Glycerol-3-phosphate dehydrogenase [NAD(+)], cytoplasmic (GPD1)
2. Isotridecanoyl-CoA + Glycerol 3-phosphate => Coenzyme A + LPA(i-13:0/0:0); catalysed by Glycerol-3-phosphate acyltransferase 1, mitochondrial (GPAM)
3. LPA(i-13:0/0:0) + (9Z,11Z)-Octadecadienoyl-CoA => PA(i-13:0/18:2(9Z,11Z)) + Coenzyme A; catalysed by 1-acyl-sn-glycerol-3-phosphate acyltransferase epsilon (AGPAT5)
4. PA(i-13:0/18:2(9Z,11Z)) + Cytidine triphosphate => CDP-DG(i-13:0/18:2(9Z,11Z)) + Pyrophosphate; catalysed by Phosphatidate cytidylyltransferase 2 (CDS2); EC 2.7.7.41
5. CDP-DG(i-13:0/18:2(9Z,11Z)) + Glycerol 3-phosphate => Cytidine monophosphate + PGP(i-13:0/18:2(9Z,11Z)); catalysed by CDP-diacylglycerol--glycerol-3-phosphate 3-phosphatidyltransferase, mitochondrial (PGS1); EC 2.7.8.5
6. Water + PGP(i-13:0/18:2(9Z,11Z)) => PG(i-13:0/18:2(9Z,11Z)) + Phosphate; catalysed by Phosphatidylglycerophosphatase and protein-tyrosine phosphatase 1 (PTPMT1)
7. PG(i-13:0/18:2(9Z,11Z)) + CDP-DG(i-24:0/i-15:0) => Cytidine monophosphate + CL(i-13:0/18:2(9Z,11Z)/i-24:0/i-15:0); catalysed by Cardiolipin synthase (CRLS1)

## Linked pathways
Glycolysis via Dihydroxyacetone phosphate

## Proteins
Phosphatidate cytidylyltransferase 2 (CDS2, O95674); Cardiolipin synthase (CRLS1, Q9UJA2); CDP-diacylglycerol--glycerol-3-phosphate 3-phosphatidyltransferase, mitochondrial (PGS1, Q32NB8); Glycerol-3-phosphate acyltransferase 1, mitochondrial (GPAM, Q9HCL2); Glycerol-3-phosphate dehydrogenase [NAD(+)], cytoplasmic (GPD1, P21695); Phosphatidylglycerophosphatase and protein-tyrosine phosphatase 1 (PTPMT1, Q8WUK0); 1-acyl-sn-glycerol-3-phosphate acyltransferase epsilon (AGPAT5, Q9NUQ2)

## Metabolites
(9Z,11Z)-Octadecadienoyl-CoA; CDP-DG(i-13:0/18:2(9Z,11Z)); CDP-DG(i-24:0/i-15:0); CL(i-13:0/18:2(9Z,11Z)/i-24:0/i-15:0); Coenzyme A; Cytidine monophosphate; Cytidine triphosphate; Dihydroxyacetone phosphate; Glycerol 3-phosphate; Hydrogen Ion; Isotridecanoyl-CoA; LPA(i-13:0/0:0); NAD; NADH; PA(i-13:0/18:2(9Z,11Z)); PG(i-13:0/18:2(9Z,11Z)); PGP(i-13:0/18:2(9Z,11Z)); Phosphate; Pyrophosphate; Water

## Description
Cardiolipin (CL) is an important component of the inner mitochondrial membrane where it constitutes about 20% of the total lipid composition. It is essential for the optimal function of numerous enzymes that are involved in mitochondrial energy metabolism. (Wikipedia) Cardiolipin biosynthesis occurs mainly in the mitochondria, but there also exists an alternative synthesis route for CDP-diacylglycerol that takes place in the endoplasmic reticulum. This second route may supplement this pathway. All membrane-localized enzymes are coloured dark green in the image. First, dihydroxyacetone phosphate (or glycerone phosphate) from glycolysis is used by the cytosolic enzyme glycerol-3-phosphate dehydrogenase [NAD(+)] to synthesize sn-glycerol 3-phosphate. Second, the mitochondrial outer membrane enzyme glycerol-3-phosphate acyltransferase esterifies an acyl-group to the sn-1 position of sn-glycerol 3-phosphate to form 1-acyl-sn-glycerol 3-phosphate (lysophosphatidic acid or LPA). Third, the enzyme 1-acyl-sn-glycerol-3-phosphate acyltransferase converts LPA into phosphatidic acid (PA or 1,2-diacyl-sn-glycerol 3-phosphate) by esterifying an acyl-group to the sn-2 position of the glycerol backbone. PA is then transferred to the inner mitochondrial membrane to continue cardiolipin synthesis. Fourth, magnesium-dependent phosphatidate cytidylyltransferase catalyzes the conversion of PA into CDP-diacylglycerol. Fifth, CDP-diacylglycerol--glycerol-3-phosphate 3-phosphatidyltransferase synthesizes phosphatidylglycerophosphate (PGP). Sixth, phosphatidylglycerophosphatase and protein-tyrosine phosphatase dephosphorylates PGP to form phosphatidylglycerol (PG). Last, cardiolipin synthase catalyzes the synthesis of cardiolipin by transferring a phosphatidyl group from a second CDP-diacylglycerol to PG. It requires a divalent metal cation cofactor. Newly synthesized cardiolipins undergo remodeling, a process carried out by the enzyme tafazzin. A mutated tafazzin gene disrupts this post-synthetic remodeling and causes Barth syndrome (BTHS), an X-linked human disease (PMID: 16973164). BTHS patients seem to lack acyl specificity and consequently, many potential cardiolipin species can exist (PMID: 16226238).

## References
PMID 16678169, PMID 21173190, PMID 22409430, PMID 18238778, PMID 16460752, PMID 24549054, PMID 7772607, PMID 14702039, PMID 17974005